Cardiolipin Biosynthesis CL(16:0/18:0/20:4(5Z,8Z,11Z,14Z)/18:0) (SMP0092605, PW093626)

Organism: Rattus norvegicus
Category: Metabolic

Summary:
Cardiolipin (CL) is an important component of the inner mitochondrial membrane where it constitutes about 20% of the total lipid composition. It is essential for the optimal function of numerous enzymes that are involved in mitochondrial energy metabolism (Wikipedia). Cardiolipin biosynthesis occurs mainly in the mitochondria, but there also exists an alternative synthesis route for CDP-diacylglycerol that takes place in the endoplasmic reticulum. This second route may supplement this pathway. All membrane-localized enzymes are coloured dark green in the image. First, dihydroxyacetone phosphate (or glycerone phosphate) from glycolysis is used by the cytosolic enzyme glycerol-3-phosphate dehydrogenase [NAD(+)] to synthesize sn-glycerol 3-phosphate. Second, the mitochondrial outer membrane enzyme glycerol-3-phosphate acyltransferase esterifies an acyl-group to the sn-1 position of sn-glycerol 3-phosphate to form 1-acyl-sn-glycerol 3-phosphate (lysophosphatidic acid or LPA). Third, the enzyme 1-acyl-sn-glycerol-3-phosphate acyltransferase converts LPA into phosphatidic acid (PA or 1,2-diacyl-sn-glycerol 3-phosphate) by esterifying an acyl-group to the sn-2 position of the glycerol backbone. PA is then transferred to the inner mitochondrial membrane to continue cardiolipin synthesis. Fourth, magnesium-dependent phosphatidate cytidylyltransferase catalyzes the conversion of PA into CDP-diacylglycerol. Fifth, CDP-diacylglycerol--glycerol-3-phosphate 3-phosphatidyltransferase synthesizes phosphatidylglycerophosphate (PGP). Sixth, phosphatidylglycerophosphatase and protein-tyrosine phosphatase dephosphorylates PGP to form phosphatidylglycerol (PG). Last, cardiolipin synthase catalyzes the synthesis of cardiolipin by transferring a phosphatidyl group from a second CDP-diacylglycerol to PG. It requires a divalent metal cation cofactor.

Reactions:
1. NADH + Dihydroxyacetone phosphate + Hydrogen Ion => NAD + Glycerol 3-phosphate; catalysed by Glycerol-3-phosphate dehydrogenase [NAD(+)], cytoplasmic (Gpd1l)
2. Palmityl-CoA + Glycerol 3-phosphate => Coenzyme A + LPA(16:0/0:0); catalysed by Glycerol-3-phosphate acyltransferase 2, mitochondrial (Gpat2)
3. Stearoyl-CoA + LPA(16:0/0:0) => Coenzyme A + PA(16:0/18:0); catalysed by 1-acylglycerol-3-phosphate O-acyltransferase 1
4. Transport: PA(16:0/18:0) [Mitochondrial Outer Membrane] => PA(16:0/18:0) [Mitochondrial Inner Membrane]
5. Cytidine triphosphate + PA(16:0/18:0) => CDP-DG(16:0/18:0) + Pyrophosphate; catalysed by Phosphatidate cytidylyltransferase (Cds2); EC 2.7.7.41
6. CDP-DG(16:0/18:0) + Glycerol 3-phosphate => Cytidine monophosphate + PGP(16:0/18:0); catalysed by CDP-diacylglycerol--glycerol-3-phosphate 3-phosphatidyltransferase (Pgs1); EC 2.7.8.5
7. Water + PGP(16:0/18:0) => PG(16:0/18:0) + Phosphate; catalysed by Phosphatidylglycerophosphatase and protein-tyrosine phosphatase 1 (Ptpmt1)
8. CDP-DG(20:4(5Z,8Z,11Z,14Z)/18:0) + PG(16:0/18:0) => Cytidine monophosphate + CL(16:0/18:0/20:4(5Z,8Z,11Z,14Z)/18:0); catalysed by Cardiolipin synthase (CMP-forming) (Crls1)

Linked pathways:
Glycolysis via Dihydroxyacetone phosphate

Proteins:
Phosphatidate cytidylyltransferase (Cds2, G3V8W2); Phosphatidylglycerophosphatase and protein-tyrosine phosphatase 1 (Ptpmt1, G3V7B6); CDP-diacylglycerol--glycerol-3-phosphate 3-phosphatidyltransferase (Pgs1, D4A5W8); Cardiolipin synthase (CMP-forming) (Crls1, Q5U2V5); Glycerol-3-phosphate dehydrogenase [NAD(+)] (Gpd1l, D3ZAP9); Glycerol-3-phosphate acyltransferase 2, mitochondrial (Gpat2, D3ZI76); 1-acylglycerol-3-phosphate O-acyltransferase 1

Metabolites:
CDP-DG(16:0/18:0); CDP-DG(20:4(5Z,8Z,11Z,14Z)/18:0); CL(16:0/18:0/20:4(5Z,8Z,11Z,14Z)/18:0); Coenzyme A; Cytidine monophosphate; Cytidine triphosphate; Dihydroxyacetone phosphate; Glycerol 3-phosphate; Hydrogen Ion; LPA(16:0/0:0); NAD; NADH; PA(16:0/18:0); PG(16:0/18:0); PGP(16:0/18:0); Palmityl-CoA; Phosphate; Pyrophosphate; Stearoyl-CoA; Water